One subsystem of AGORA2 Klebsiella pneumoniae UHKPC09, a genome-scale metabolic model of Klebsiella pneumoniae UHKPC09, version 2.01: 494 reactions (part 1 of 2).
Reactions are grouped by the subsystem they have in other AGORA2 strains.

1. (S)-propane-1,2-diol diffusion extracellular to periplasm
   (S)-propane-1,2-diol [extracellular] ⇌ (S)-propane-1,2-diol [periplasm]

2. S-Propane-1,2-diol facilitated transport, periplasmatic
   (S)-propane-1,2-diol [periplasm] ⇌ (S)-propane-1,2-diol [cytoplasm]

3. Propane-1,3-diol diffusion extracellular to periplasm
   Propane-1,3-diol [extracellular] ⇌ Propane-1,3-diol [periplasm]

4. 1,3-propanediol transporter via diffusion, periplasmatic
   Propane-1,3-diol [periplasm] ⇌ Propane-1,3-diol [cytoplasm]

5. 1,5-Diaminopentane diffusion extracellular to periplasm
   1,5-Diaminopentane [extracellular] ⇌ 1,5-Diaminopentane [periplasm]

6. Lysine/Cadaverine antiporter, periplasmatic
   1,5-Diaminopentane [cytoplasm] + H+ [periplasm] + L-lysine [periplasm] ⇌ 1,5-Diaminopentane [periplasm] + H+ [cytoplasm] + L-lysine [cytoplasm]

7. L-lysine reversible transport via proton symport, periplasmatic
   H+ [periplasm] + L-lysine [periplasm] ⇌ H+ [cytoplasm] + L-lysine [cytoplasm]

8. L-lysine transport out via proton antiport (cytoplasm to extracellular), periplasmatic
   H+ [periplasm] + L-lysine [cytoplasm] → H+ [cytoplasm] + L-lysine [periplasm]

9. L-lysine diffusion extracellular to periplasm
   L-lysine [extracellular] ⇌ L-lysine [periplasm]

10. 1,5-Diaminopentane (cadaverine) export, periplasmatic
   1,5-Diaminopentane [cytoplasm] → 1,5-Diaminopentane [periplasm]

11. 2-Demethylmenaquinone 8 diffusion extracellular to periplasm
   2-Demethylmenaquinone 8 [extracellular] ⇌ 2-Demethylmenaquinone 8 [periplasm]

12. 2-Demethylmenaquinone 8 uptake via ABC transporter, periplasmatic
   2-Demethylmenaquinone 8 [periplasm] + ATP [cytoplasm] + H2O [cytoplasm] → 2-Demethylmenaquinone 8 [cytoplasm] + ADP [cytoplasm] + H+ [cytoplasm] + phosphate [cytoplasm]

13. 2-Hydroxyphenylacetate diffusion extracellular to periplasm
   2-Hydroxyphenylacetate [extracellular] ⇌ 2-Hydroxyphenylacetate [periplasm]

14. 2-Hydroxyphenylacetate transport in via proton symport reversible, periplasmatic
   2-Hydroxyphenylacetate [periplasm] + H+ [periplasm] ⇌ 2-Hydroxyphenylacetate [cytoplasm] + H+ [cytoplasm]

15. (3,4-dihydroxyphenyl)acetate diffusion extracellular to periplasm
   (3,4-dihydroxyphenyl)acetate [extracellular] ⇌ (3,4-dihydroxyphenyl)acetate [periplasm]

16. (3,4-dihydroxyphenyl)acetate transport in via proton symport reversible, periplasmatic
   (3,4-dihydroxyphenyl)acetate [periplasm] + H+ [periplasm] ⇌ (3,4-dihydroxyphenyl)acetate [cytoplasm] + H+ [cytoplasm]

17. L-dopa diffusion extracellular to periplasm
   L-dopa [extracellular] ⇌ L-dopa [periplasm]

18. L-Dopa/Dopamine antiport, periplasmatic
   L-dopa [periplasm] + Dopamine [cytoplasm] ⇌ L-dopa [cytoplasm] + Dopamine [periplasm]

19. Dopamine diffusion extracellular to periplasm
   Dopamine [extracellular] ⇌ Dopamine [periplasm]

20. 3-Hydroxyphenylacetate diffusion extracellular to periplasm
   3-Hydroxyphenylacetate [extracellular] ⇌ 3-Hydroxyphenylacetate [periplasm]

21. 3-Hydroxyphenylacetate transport in via proton symport reversible, periplasmatic
   3-Hydroxyphenylacetate [periplasm] + H+ [periplasm] ⇌ 3-Hydroxyphenylacetate [cytoplasm] + H+ [cytoplasm]

22. 4-Aminobutanoate diffusion extracellular to periplasm
   4-Aminobutanoate [extracellular] ⇌ 4-Aminobutanoate [periplasm]

23. Transport of 4-Aminobutyrate  via Proton Symport, Reversible, periplasmatic
   4-Aminobutanoate [periplasm] + H+ [periplasm] ⇌ 4-Aminobutanoate [cytoplasm] + H+ [cytoplasm]

24. (4-hydroxyphenyl)acetaldehyde diffusion extracellular to periplasm
   (4-hydroxyphenyl)acetaldehyde [extracellular] ⇌ (4-hydroxyphenyl)acetaldehyde [periplasm]

25. (4-hydroxyphenyl)acetaldehyde transport in via proton symport reversible, periplasmatic
   (4-hydroxyphenyl)acetaldehyde [periplasm] + H+ [periplasm] ⇌ (4-hydroxyphenyl)acetaldehyde [cytoplasm] + H+ [cytoplasm]

26. 5-aminosalicylic acid (Mesalamine) diffusion extracellular to periplasm
   5-Aminosalicylic Acid (Mesalamine) [extracellular] ⇌ 5-Aminosalicylic Acid (Mesalamine) [periplasm]

27. 5-aminosalicylic acid permease, periplasmatic
   5-Aminosalicylic Acid (Mesalamine) [periplasm] ⇌ 5-Aminosalicylic Acid (Mesalamine) [cytoplasm]

28. 5-Fluorouracil diffusion extracellular to periplasm
   5-Fluorouracil [extracellular] ⇌ 5-Fluorouracil [periplasm]

29. 5-Fluorouracil transport via Faciliated Diffusion, periplasmatic
   5-Fluorouracil [periplasm] ⇌ 5-Fluorouracil [cytoplasm]

30. 7-Aminoclonazepam diffusion extracellular to periplasm
   7-Aminoclonazepam [extracellular] ⇌ 7-Aminoclonazepam [periplasm]

31. L-arabinitol diffusion extracellular to periplasm
   L-arabinitol [extracellular] ⇌ L-arabinitol [periplasm]

32. L-Arabitol Transport in via Proton Symporter, periplasmatic
   L-arabinitol [periplasm] + H+ [periplasm] ⇌ L-arabinitol [cytoplasm] + H+ [cytoplasm]

33. N-Acetyl-5-Aminosalicylic Acid permease, periplasmatic
   N-Acetyl-5-Aminosalicylic Acid [cytoplasm] ⇌ N-Acetyl-5-Aminosalicylic Acid [periplasm]

34. N-Acetyl-5-Aminosalicylic Acid diffusion extracellular to periplasm
   N-Acetyl-5-Aminosalicylic Acid [extracellular] ⇌ N-Acetyl-5-Aminosalicylic Acid [periplasm]

35. acetaldehyde diffusion extracellular to periplasm
   Acetaldehyde [extracellular] ⇌ Acetaldehyde [periplasm]

36. Acetaldehyde Reversible Transport, periplasmatic
   Acetaldehyde [periplasm] ⇌ Acetaldehyde [cytoplasm]

37. N-acetyl-D-glucosamine diffusion extracellular to periplasm
   N-acetyl-D-glucosamine [extracellular] ⇌ N-acetyl-D-glucosamine [periplasm]

38. N-Acetyl-D-glucosamine transport via PEP:Pyr PTS, periplasmatic
   N-acetyl-D-glucosamine [periplasm] + Phosphoenolpyruvate [cytoplasm] → N-acetyl-D-glucosamine 6-phosphate(2-) [cytoplasm] + Pyruvate [cytoplasm]

39. N-Acetylisoniazid permease, periplasmatic
   N-Acetylisoniazid [cytoplasm] ⇌ N-Acetylisoniazid [periplasm]

40. N-Acetylisoniazid diffusion extracellular to periplasm
   N-Acetylisoniazid [extracellular] ⇌ N-Acetylisoniazid [periplasm]

41. (R)-Acetoin diffusion extracellular to periplasm
   (R)-Acetoin [extracellular] ⇌ (R)-Acetoin [periplasm]

42. R acetoin diffusion, periplasmatic
   (R)-Acetoin [periplasm] ⇌ (R)-Acetoin [cytoplasm]

43. acetate diffusion extracellular to periplasm
   Acetate [extracellular] ⇌ Acetate [periplasm]

44. acetate transporter, periplasmatic
   Acetate [periplasm] ⇌ Acetate [cytoplasm]

45. Adenosine diffusion extracellular to periplasm
   Adenosine [extracellular] ⇌ Adenosine [periplasm]

46. Adenosine Transport Cnt3, periplasmatic
   Adenosine [periplasm] + H+ [periplasm] ⇌ Adenosine [cytoplasm] + H+ [cytoplasm]

47. Adenosylcobalamin diffusion extracellular to periplasm
   Adenosylcobalamin [extracellular] ⇌ Adenosylcobalamin [periplasm]

48. Adenosylcobalamin transport via ABC system, periplasmatic
   Adenosylcobalamin [periplasm] + ATP [cytoplasm] + H2O [cytoplasm] → Adenosylcobalamin [cytoplasm] + ADP [cytoplasm] + H+ [cytoplasm] + phosphate [cytoplasm]

49. Release of B12 by SIMPle Diffusion, periplasmatic
   Adenosylcobalamin [cytoplasm] → Adenosylcobalamin [periplasm]

50. 2-Oxoglutarate diffusion extracellular to periplasm
   2-Oxoglutarate [extracellular] ⇌ 2-Oxoglutarate [periplasm]

51. 2-oxoglutarate reversible transport via symport, periplasmatic
   2-Oxoglutarate [periplasm] + H+ [periplasm] ⇌ 2-Oxoglutarate [cytoplasm] + H+ [cytoplasm]

52. L-alanyl-L-aspartate diffusion extracellular to periplasm
   L-alanyl-L-aspartate [extracellular] ⇌ L-alanyl-L-aspartate [periplasm]

53. L-alanyl-L-aspartate transport via ABC system, periplasmatic
   L-alanyl-L-aspartate [periplasm] + ATP [cytoplasm] + H2O [cytoplasm] → ADP [cytoplasm] + L-alanyl-L-aspartate [cytoplasm] + H+ [cytoplasm] + phosphate [cytoplasm]

54. L-alanyl-L-glutamine diffusion extracellular to periplasm
   L-alanyl-L-glutamine [extracellular] ⇌ L-alanyl-L-glutamine [periplasm]

55. L-alanyl-L-glutamine transport via ABC system, periplasmatic
   L-alanyl-L-glutamine [periplasm] + ATP [cytoplasm] + H2O [cytoplasm] → ADP [cytoplasm] + L-alanyl-L-glutamine [cytoplasm] + H+ [cytoplasm] + phosphate [cytoplasm]

56. L-alanyl-L-glutamate diffusion extracellular to periplasm
   L-alanyl-L-glutamate [extracellular] ⇌ L-alanyl-L-glutamate [periplasm]

57. L-alanyl-L-glutamate transport via ABC system, periplasmatic
   L-alanyl-L-glutamate [periplasm] + ATP [cytoplasm] + H2O [cytoplasm] → ADP [cytoplasm] + L-alanyl-L-glutamate [cytoplasm] + H+ [cytoplasm] + phosphate [cytoplasm]

58. L-alanylglycine diffusion extracellular to periplasm
   L-alanylglycine [extracellular] ⇌ L-alanylglycine [periplasm]

59. L-alanylglycine transport via ABC system, periplasmatic
   L-alanylglycine [periplasm] + ATP [cytoplasm] + H2O [cytoplasm] → ADP [cytoplasm] + L-alanylglycine [cytoplasm] + H+ [cytoplasm] + phosphate [cytoplasm]

60. L-alanyl-L-histidine diffusion extracellular to periplasm
   L-alanyl-L-histidine [extracellular] ⇌ L-alanyl-L-histidine [periplasm]

61. L-alanyl-L-histidine transport via ABC system, periplasmatic
   L-alanyl-L-histidine [periplasm] + ATP [cytoplasm] + H2O [cytoplasm] → ADP [cytoplasm] + L-alanyl-L-histidine [cytoplasm] + H+ [cytoplasm] + phosphate [cytoplasm]

62. L-alanyl-L-leucine diffusion extracellular to periplasm
   L-alanyl-L-leucine [extracellular] ⇌ L-alanyl-L-leucine [periplasm]

63. L-alanyl-L-leucine transport via ABC system, periplasmatic
   L-alanyl-L-leucine [periplasm] + ATP [cytoplasm] + H2O [cytoplasm] → ADP [cytoplasm] + L-alanyl-L-leucine [cytoplasm] + H+ [cytoplasm] + phosphate [cytoplasm]

64. L-alanyl-L-threonine diffusion extracellular to periplasm
   L-alanyl-L-threonine [extracellular] ⇌ L-alanyl-L-threonine [periplasm]

65. L-alanyl-L-threonine transport via ABC system, periplasmatic
   L-alanyl-L-threonine [periplasm] + ATP [cytoplasm] + H2O [cytoplasm] → ADP [cytoplasm] + L-alanyl-L-threonine [cytoplasm] + H+ [cytoplasm] + phosphate [cytoplasm]

66. D-alanine diffusion extracellular to periplasm
   D-alanine [extracellular] ⇌ D-alanine [periplasm]

67. D-Alanine Transport via Proton Symport, periplasmatic
   D-alanine [periplasm] + H+ [periplasm] ⇌ D-alanine [cytoplasm] + H+ [cytoplasm]

68. L-alanine diffusion extracellular to periplasm
   L-alanine [extracellular] ⇌ L-alanine [periplasm]

69. Transport of Alanine via Pat4, periplasmatic
   L-alanine [periplasm] ⇌ L-alanine [cytoplasm]

70. L-alanine transport in via proton symport, periplasmatic
   L-alanine [periplasm] + H+ [periplasm] → L-alanine [cytoplasm] + H+ [cytoplasm]

71. Allantoin diffusion extracellular to periplasm
   Allantoin [extracellular] ⇌ Allantoin [periplasm]

72. Allatoin transport in via proton symport, periplasmatic
   Allantoin [periplasm] + H+ [periplasm] ⇌ Allantoin [cytoplasm] + H+ [cytoplasm]

73. 7-Amino Nitrozepam diffusion extracellular to periplasm
   7-Amino Nitrozepam [extracellular] ⇌ 7-Amino Nitrozepam [periplasm]

74. Arabinotriose diffusion extracellular to periplasm
   Arabinotriose [extracellular] ⇌ Arabinotriose [periplasm]

75. L-arabinose diffusion extracellular to periplasm
   L-arabinose [extracellular] ⇌ L-arabinose [periplasm]

76. L-arabinose transport via ABC system, periplasmatic, EC 3.6.3.17
   L-arabinose [periplasm] + ATP [cytoplasm] + H2O [cytoplasm] → ADP [cytoplasm] + L-arabinose [cytoplasm] + H+ [cytoplasm] + phosphate [cytoplasm]

77. Arbutin diffusion extracellular to periplasm
   Arbutin [extracellular] ⇌ Arbutin [periplasm]

78. arbutin transport via PEP:Pyr PTS, periplasmatic
   Arbutin [periplasm] + Phosphoenolpyruvate [cytoplasm] → Arbutin 6-phosphate [cytoplasm] + Pyruvate [cytoplasm]

79. L-arginine diffusion extracellular to periplasm
   L-arginine [extracellular] ⇌ L-arginine [periplasm]

80. Y+Lat2 Utilized Transport, periplasmatic
   L-arginine [periplasm] + Ornithine [cytoplasm] ⇌ L-arginine [cytoplasm] + Ornithine [periplasm]

81. ornithine transport via ABC system, periplasmatic, EC 3.6.3.21
   ATP [cytoplasm] + H2O [cytoplasm] + Ornithine [periplasm] → ADP [cytoplasm] + H+ [cytoplasm] + Ornithine [cytoplasm] + phosphate [cytoplasm]

82. Ornithine diffusion extracellular to periplasm
   Ornithine [extracellular] ⇌ Ornithine [periplasm]

83. arsenite diffusion extracellular to periplasm
   arsenite [extracellular] ⇌ arsenite [periplasm]

84. arsenite transport via diffusion, periplasmatic
   arsenite [periplasm] ⇌ arsenite [cytoplasm]

85. arsenate diffusion extracellular to periplasm
   arsenate [extracellular] ⇌ arsenate [periplasm]

86. Arsenate transport via permease, periplasmatic
   arsenate [periplasm] ⇌ arsenate [cytoplasm]

87. L-aspartate diffusion extracellular to periplasm
   L-aspartate [extracellular] ⇌ L-aspartate [periplasm]

88. L-aspartate transport via ABC system, periplasmatic, EC 3.6.3.21
   L-aspartate [periplasm] + ATP [cytoplasm] + H2O [cytoplasm] → ADP [cytoplasm] + L-aspartate [cytoplasm] + H+ [cytoplasm] + phosphate [cytoplasm]

89. Aspartate transport via proton symport (2 H) irreversible, periplasmatic
   L-aspartate [periplasm] + 2 H+ [periplasm] → L-aspartate [cytoplasm] + 2 H+ [cytoplasm]

90. L-asparate transport via proton symport (3 H), periplasmatic
   L-aspartate [periplasm] + 3 H+ [periplasm] → L-aspartate [cytoplasm] + 3 H+ [cytoplasm]

91. (R)-3-hydroxybutyrate diffusion extracellular to periplasm
   (R)-3-hydroxybutyrate [extracellular] ⇌ (R)-3-hydroxybutyrate [periplasm]

92. Transport of (R)-3-hydroxybutanoate [extraorganism-cytosol](passive), periplasmatic
   (R)-3-hydroxybutyrate [periplasm] ⇌ (R)-3-hydroxybutyrate [cytoplasm]

93. R 2 3 Butanediol diffusion extracellular to periplasm
   R R 2 3 Butanediol [extracellular] ⇌ R R 2 3 Butanediol [periplasm]

94. R R butanediol transport inout via diffusion reversible, periplasmatic
   R R 2 3 Butanediol [cytoplasm] ⇌ R R 2 3 Butanediol [periplasm]

95. butanesulfonate diffusion extracellular to periplasm
   butanesulfonate [extracellular] ⇌ butanesulfonate [periplasm]

96. butanesulfonate transport via ABC system, periplasmatic
   ATP [cytoplasm] + butanesulfonate [periplasm] + H2O [cytoplasm] → ADP [cytoplasm] + butanesulfonate [cytoplasm] + H+ [cytoplasm] + phosphate [cytoplasm]

97. Benzamide transport via proton symport, periplasm
   Benzamide [periplasm] + H+ [periplasm] ⇌ Benzamide [cytoplasm] + H+ [cytoplasm]

98. beta-glucuronidase reaction product export Benzoate, periplasmatic
   benzoate [cytoplasm] → benzoate [periplasm]

99. benzoate diffusion extracellular to periplasm
   benzoate [extracellular] ⇌ benzoate [periplasm]

100. chenodeoxycholate diffusion extracellular to periplasm
   chenodeoxycholate [extracellular] ⇌ chenodeoxycholate [periplasm]

101. calcium(2+) diffusion extracellular to periplasm, EC 3.6.3.8
   calcium(2+) [extracellular] ⇌ calcium(2+) [periplasm]

102. Calcium transport via proton antiport, irreversible, periplasmatic
   calcium(2+) [periplasm] + H+ [cytoplasm] → calcium(2+) [cytoplasm] + H+ [periplasm]

103. Cob(I)alamin diffusion extracellular to periplasm
   Cob(I)alamin [extracellular] ⇌ Cob(I)alamin [periplasm]

104. Cob(1)alamin transport via ABC system, periplasmatic, EC 3.6.3.33
   ATP [cytoplasm] + Cob(I)alamin [periplasm] + H2O [cytoplasm] → ADP [cytoplasm] + Cob(I)alamin [cytoplasm] + H+ [cytoplasm] + phosphate [cytoplasm]

105. Cobalamin secretion, periplasmatic
   Cob(I)alamin [cytoplasm] → Cob(I)alamin [periplasm]

106. Cob(II)alamin diffusion extracellular to periplasm
   Cob(II)alamin [extracellular] ⇌ Cob(II)alamin [periplasm]

107. Cob(II)alamin transport via ABC system, periplasmatic
   ATP [cytoplasm] + Cob(II)alamin [periplasm] + H2O [cytoplasm] → ADP [cytoplasm] + Cob(II)alamin [cytoplasm] + H+ [cytoplasm] + phosphate [cytoplasm]

108. cadmium transport out via ABC system, periplasmatic
   ATP [cytoplasm] + Cadmium [cytoplasm] + H2O [cytoplasm] → ADP [cytoplasm] + Cadmium [periplasm] + H+ [cytoplasm] + phosphate [cytoplasm]

109. Cadmium diffusion extracellular to periplasm
   Cadmium [extracellular] ⇌ Cadmium [periplasm]

110. cellobiose diffusion extracellular to periplasm
   cellobiose [extracellular] ⇌ cellobiose [periplasm]

111. cellobiose transport via PEPPyr PTS, periplasmatic
   cellobiose [periplasm] + Phosphoenolpyruvate [cytoplasm] → 6-Phospho-beta-D-glucosyl-(1,4)-D-glucose [cytoplasm] + Pyruvate [cytoplasm]

112. L-cysteinylglycine diffusion extracellular to periplasm
   L-cysteinylglycine [extracellular] ⇌ L-cysteinylglycine [periplasm]

113. L-cysteinylglycine transport via ABC system, periplasmatic
   ATP [cytoplasm] + L-cysteinylglycine [periplasm] + H2O [cytoplasm] → ADP [cytoplasm] + L-cysteinylglycine [cytoplasm] + H+ [cytoplasm] + phosphate [cytoplasm]

114. Chloramphenicol diffusion extracellular to periplasm
   Chloramphenicol [extracellular] ⇌ Chloramphenicol [periplasm]

115. Cholate diffusion extracellular to periplasm
   Cholate [extracellular] ⇌ Cholate [periplasm]

116. Choline diffusion extracellular to periplasm
   Choline [extracellular] ⇌ Choline [periplasm]

117. choline transport via proton symport, reversible, periplasmatic
   Choline [periplasm] + H+ [periplasm] ⇌ Choline [cytoplasm] + H+ [cytoplasm]

118. Citrate diffusion extracellular to periplasm
   Citrate [extracellular] ⇌ Citrate [periplasm]

119. citrate transport in via proton symport, periplasmatic
   Citrate [periplasm] + H+ [periplasm] → Citrate [cytoplasm] + H+ [cytoplasm]

120. iron (III) dicitrate transport via ABC system, periplasmatic
   ATP [cytoplasm] + 2 Citrate [periplasm] + Fe3+ [periplasm] + H2O [cytoplasm] → ADP [cytoplasm] + 2 Citrate [cytoplasm] + Fe3+ [cytoplasm] + H+ [cytoplasm] + phosphate [cytoplasm]

121. Chloride diffusion extracellular to periplasm
   Chloride [extracellular] ⇌ Chloride [periplasm]

122. Major Facilitator(MFS) TCDB:2.A.1.14.6, periplasmatic
   Chloride [periplasm] ⇌ Chloride [cytoplasm]

123. carbon dioxide diffusion extracellular to periplasm
   CO2 [extracellular] ⇌ CO2 [periplasm]

124. CO2 Transporter via Diffusion, periplasmatic
   CO2 [periplasm] ⇌ CO2 [cytoplasm]

125. Co2+ diffusion extracellular to periplasm
   Co2+ [extracellular] ⇌ Co2+ [periplasm]

126. cobalt transport in/out via permease (no H+), periplasmatic
   Co2+ [cytoplasm] ⇌ Co2+ [periplasm]

127. cytosine diffusion extracellular to periplasm
   cytosine [extracellular] ⇌ cytosine [periplasm]

128. cytosine transport in via proton symport, periplasmatic
   cytosine [periplasm] + H+ [periplasm] → cytosine [cytoplasm] + H+ [cytoplasm]

129. Cu2+ diffusion extracellular to periplasm
   Cu2+ [extracellular] ⇌ Cu2+ [periplasm]

130. Copper transport via ABC system, periplasmatic
   ATP [cytoplasm] + Cu2+ [periplasm] + H2O [cytoplasm] → ADP [cytoplasm] + Cu2+ [cytoplasm] + H+ [cytoplasm] + phosphate [cytoplasm]

131. Copper export via ATPase, periplasmatic
   ATP [cytoplasm] + Cu2+ [cytoplasm] + H2O [cytoplasm] → ADP [cytoplasm] + Cu2+ [periplasm] + H+ [cytoplasm] + phosphate [cytoplasm]

132. Cytidine diffusion extracellular to periplasm
   Cytidine [extracellular] ⇌ Cytidine [periplasm]

133. Cytidine Transport in via Proton Symport, Reversible, periplasmatic
   Cytidine [periplasm] + H+ [periplasm] ⇌ Cytidine [cytoplasm] + H+ [cytoplasm]

134. Clonazepam diffusion extracellular to periplasm
   Clonazepam [extracellular] ⇌ Clonazepam [periplasm]

135. diacetyl transport out via proton antiport, periplasmatic
   Diacetyl [cytoplasm] + H+ [periplasm] → Diacetyl [periplasm] + H+ [cytoplasm]

136. Diacetyl diffusion extracellular to periplasm
   Diacetyl [extracellular] ⇌ Diacetyl [periplasm]

137. 2-deoxyadenosine diffusion extracellular to periplasm
   2-deoxyadenosine [extracellular] ⇌ 2-deoxyadenosine [periplasm]

138. deoxyadenosine transport in via proton symport reversible, periplasmatic
   2-deoxyadenosine [periplasm] + H+ [periplasm] ⇌ 2-deoxyadenosine [cytoplasm] + H+ [cytoplasm]

139. deoxycholic acid diffusion extracellular to periplasm
   deoxycholic acid [extracellular] ⇌ deoxycholic acid [periplasm]

140. Deoxycytidine diffusion extracellular to periplasm
   Deoxycytidine [extracellular] ⇌ Deoxycytidine [periplasm]

141. deoxycytidine transport in via proton symport reversible, periplasmatic
   Deoxycytidine [periplasm] + H+ [periplasm] ⇌ Deoxycytidine [cytoplasm] + H+ [cytoplasm]

142. Gemcitabine diffusion extracellular to periplasm
   Gemcitabine [extracellular] ⇌ Gemcitabine [periplasm]

143. Cytidine Deaminase (Gemcitabine), periplasmatic
   Gemcitabine + H2O + H+ → 2,2-Difluorodeoxyuridine + Ammonium  (periplasm)

144. 2,2-Difluorodeoxyuridine diffusion extracellular to periplasm
   2,2-Difluorodeoxyuridine [extracellular] ⇌ 2,2-Difluorodeoxyuridine [periplasm]

145. glycochenodeoxycholate diffusion extracellular to periplasm
   glycochenodeoxycholate [extracellular] ⇌ glycochenodeoxycholate [periplasm]

146. Deoxyguanosine diffusion extracellular to periplasm
   Deoxyguanosine [extracellular] ⇌ Deoxyguanosine [periplasm]

147. deoxyguanosine transport in via proton symport, periplasmatic
   Deoxyguanosine [periplasm] + H+ [periplasm] → Deoxyguanosine [cytoplasm] + H+ [cytoplasm]

148. 2,3-dihydroxicinnamic acid diffusion extracellular to periplasm
   2,3-dihydroxicinnamic acid [extracellular] ⇌ 2,3-dihydroxicinnamic acid [periplasm]

149. 2,3-dihydroxicinnamic acid transport in via proton symport reversible, periplasmatic
   2,3-dihydroxicinnamic acid [periplasm] + H+ [periplasm] ⇌ 2,3-dihydroxicinnamic acid [cytoplasm] + H+ [cytoplasm]

150. 3-(2,3-Dihydroxyphenyl)propanoate diffusion extracellular to periplasm
   3-(2,3-Dihydroxyphenyl)propanoate [extracellular] ⇌ 3-(2,3-Dihydroxyphenyl)propanoate [periplasm]

151. 3-(2,3-Dihydroxyphenyl)propanoate transport in via proton symport reversible, periplasmatic
   3-(2,3-Dihydroxyphenyl)propanoate [periplasm] + H+ [periplasm] ⇌ 3-(2,3-Dihydroxyphenyl)propanoate [cytoplasm] + H+ [cytoplasm]

152. Deoxyinosine diffusion extracellular to periplasm
   Deoxyinosine [extracellular] ⇌ Deoxyinosine [periplasm]

153. deoxyinosine transport in via proton symport, periplasmatic
   Deoxyinosine [periplasm] + H+ [periplasm] → Deoxyinosine [cytoplasm] + H+ [cytoplasm]

154. Dimethyl sulfoxide diffusion extracellular to periplasm
   Dimethyl sulfoxide [extracellular] ⇌ Dimethyl sulfoxide [periplasm]

155. Dimethyl sulfide diffusion extracellular to periplasm
   Dimethyl sulfide [extracellular] ⇌ Dimethyl sulfide [periplasm]

156. 2-deoxy-D-ribose diffusion extracellular to periplasm
   2-deoxy-D-ribose [extracellular] ⇌ 2-deoxy-D-ribose [periplasm]

157. Deoxyribose transport via ABC system, periplasmatic
   ATP [cytoplasm] + 2-deoxy-D-ribose [periplasm] + H2O [cytoplasm] → ADP [cytoplasm] + 2-deoxy-D-ribose [cytoplasm] + H+ [cytoplasm] + phosphate [cytoplasm]

158. Deoxyuridine diffusion extracellular to periplasm
   Deoxyuridine [extracellular] ⇌ Deoxyuridine [periplasm]

159. deoxyuridine transport in via proton symport, periplasmatic
   Deoxyuridine [periplasm] + H+ [periplasm] → Deoxyuridine [cytoplasm] + H+ [cytoplasm]

160. etha[c] diffusion extracellular to periplasm
   Ethanolamine [extracellular] ⇌ Ethanolamine [periplasm]

161. Ethanolamine transport in via proton symport, periplasmatic
   Ethanolamine [periplasm] + H+ [periplasm] → Ethanolamine [cytoplasm] + H+ [cytoplasm]

162. ethanesulfonate diffusion extracellular to periplasm
   ethanesulfonate [extracellular] ⇌ ethanesulfonate [periplasm]

163. ethanesulfonate transport via ABC system, periplasmatic
   ATP [cytoplasm] + ethanesulfonate [periplasm] + H2O [cytoplasm] → ADP [cytoplasm] + ethanesulfonate [cytoplasm] + H+ [cytoplasm] + phosphate [cytoplasm]

164. ethanol diffusion extracellular to periplasm
   Ethanol [extracellular] ⇌ Ethanol [periplasm]

165. ethanol reversible transport via proton symport, periplasmatic
   Ethanol [periplasm] + H+ [periplasm] ⇌ Ethanol [cytoplasm] + H+ [cytoplasm]

166. formaldehyde diffusion extracellular to periplasm
   formaldehyde [extracellular] ⇌ formaldehyde [periplasm]

167. Free Diffusion, periplasmatic
   formaldehyde [periplasm] ⇌ formaldehyde [cytoplasm]

168. 5-Fluorocytosine diffusion extracellular to periplasm
   5-Fluorocytosine [extracellular] ⇌ 5-Fluorocytosine [periplasm]

169. 5-fluorocytosine transport via Faciliated Diffusion, periplasmatic
   5-Fluorocytosine [periplasm] ⇌ 5-Fluorocytosine [cytoplasm]

170. Fe2+ diffusion extracellular to periplasm
   Fe2+ [extracellular] ⇌ Fe2+ [periplasm]

171. iron (II) transport via ABC system, periplasmatic
   ATP [cytoplasm] + Fe2+ [periplasm] + H2O [cytoplasm] → ADP [cytoplasm] + Fe2+ [cytoplasm] + H+ [cytoplasm] + phosphate [cytoplasm]

172. Fe3+ diffusion extracellular to periplasm
   Fe3+ [extracellular] ⇌ Fe3+ [periplasm]

173. iron (III) transport via ABC system, periplasmatic, EC 3.6.3.30
   ATP [cytoplasm] + Fe3+ [periplasm] + H2O [cytoplasm] → ADP [cytoplasm] + Fe3+ [cytoplasm] + H+ [cytoplasm] + phosphate [cytoplasm]

174. iron III transport, periplasmatic
   Fe3+ [periplasm] → Fe3+ [cytoplasm]

175. Ferrichrome diffusion extracellular to periplasm
   Ferrichrome [extracellular] ⇌ Ferrichrome [periplasm]

176. Ferrichrome transport via ABC module, periplasmatic, EC 3.6.3.34
   ATP [cytoplasm] + Ferrichrome [periplasm] + H2O [cytoplasm] → ADP [cytoplasm] + Ferrichrome [cytoplasm] + H+ [cytoplasm] + phosphate [cytoplasm]

177. Formate diffusion extracellular to periplasm
   Formate [extracellular] ⇌ Formate [periplasm]

178. formate transport in via proton symport, periplasmatic
   Formate [periplasm] + H+ [periplasm] ⇌ Formate [cytoplasm] + H+ [cytoplasm]

179. D-Fructose diffusion extracellular to periplasm
   D-Fructose [extracellular] ⇌ D-Fructose [periplasm]

180. D-fructose transport via PEP:Pyr PTS, periplasmatic
   D-Fructose [periplasm] + Phosphoenolpyruvate [cytoplasm] → D-Fructose 1-phosphate [cytoplasm] + Pyruvate [cytoplasm]

181. Transport of D-Fructose via Uniport, periplasmatic
   D-Fructose [periplasm] ⇌ D-Fructose [cytoplasm]

182. L-Fucose 1-phosphate diffusion extracellular to periplasm
   L-Fucose 1-phosphate [extracellular] ⇌ L-Fucose 1-phosphate [periplasm]

183. Fucose 1-phosphate transport via phosphate antiport, periplasmatic
   L-Fucose 1-phosphate [periplasm] + 2 phosphate [cytoplasm] ⇌ L-Fucose 1-phosphate [cytoplasm] + 2 phosphate [periplasm]

184. L-fucose diffusion extracellular to periplasm
   L-fucose [extracellular] ⇌ L-fucose [periplasm]

185. L-fucose transport via proton symport (2 per proton), periplasmatic
   2 L-fucose [periplasm] + H+ [periplasm] ⇌ 2 L-fucose [cytoplasm] + H+ [cytoplasm]

186. Fumarate diffusion extracellular to periplasm
   Fumarate [extracellular] ⇌ Fumarate [periplasm]

187. Fumarate transport via proton symport (2 H), periplasmatic
   Fumarate [periplasm] + 2 H+ [periplasm] → Fumarate [cytoplasm] + 2 H+ [cytoplasm]

188. Fumarate transport via diffusion, periplasmatic
   Fumarate [cytoplasm] ⇌ Fumarate [periplasm]

189. D-Glucose 6-phosphate diffusion extracellular to periplasm
   D-Glucose 6-phosphate [extracellular] ⇌ D-Glucose 6-phosphate [periplasm]

190. Glucose-6-phosphate transport via phosphate antiport, periplasmatic
   D-Glucose 6-phosphate [periplasm] + 2 phosphate [cytoplasm] → D-Glucose 6-phosphate [cytoplasm] + 2 phosphate [periplasm]

191. D-Galactonate diffusion extracellular to periplasm
   D-Galactonate [extracellular] ⇌ D-Galactonate [periplasm]

192. D-galactonate transport via proton symport, reversible, periplasmatic
   D-Galactonate [periplasm] + H+ [periplasm] ⇌ D-Galactonate [cytoplasm] + H+ [cytoplasm]

193. D-Galactarate diffusion extracellular to periplasm
   D-Galactarate [extracellular] ⇌ D-Galactarate [periplasm]

194. galactarate transport in via proton symport, periplasmatic
   D-Galactarate [periplasm] + H+ [periplasm] ⇌ D-Galactarate [cytoplasm] + H+ [cytoplasm]

195. galactitol diffusion extracellular to periplasm
   galactitol [extracellular] ⇌ galactitol [periplasm]

196. Galactitol transport via PEP:Pyr PTS, periplasmatic
   galactitol [periplasm] + Phosphoenolpyruvate [cytoplasm] → Galactitol 1-phosphate [cytoplasm] + Pyruvate [cytoplasm]

197. galacturonate transport in via proton symport, periplasmatic
   D-Galacturonate [cytoplasm] + H+ [cytoplasm] ⇌ D-Galacturonate [periplasm] + H+ [periplasm]

198. D-Galacturonate diffusion extracellular to periplasm
   D-Galacturonate [extracellular] ⇌ D-Galacturonate [periplasm]

199. D-Galactose diffusion extracellular to periplasm
   D-Galactose [extracellular] ⇌ D-Galactose [periplasm]

200. D-galactose transport via ABC system, periplasmatic, EC 3.6.3.17
   ATP [cytoplasm] + D-Galactose [periplasm] + H2O [cytoplasm] → ADP [cytoplasm] + D-Galactose [cytoplasm] + H+ [cytoplasm] + phosphate [cytoplasm]

201. Galactose Transport (Uniport), periplasmatic
   D-Galactose [periplasm] ⇌ D-Galactose [cytoplasm]

202. D-Galactose Transport via Proton Symport, periplasmatic
   D-Galactose [periplasm] + 2 H+ [periplasm] → D-Galactose [cytoplasm] + 2 H+ [cytoplasm]

203. D-Glucosamine diffusion extracellular to periplasm
   D-Glucosamine [extracellular] ⇌ D-Glucosamine [periplasm]

204. D-glucosamine transport via PEP:Pyr PTS, periplasmatic
   D-Glucosamine [periplasm] + Phosphoenolpyruvate [cytoplasm] → D-Glucosamine 6-phosphate [cytoplasm] + Pyruvate [cytoplasm]

205. Glycocholate diffusion extracellular to periplasm
   glycocholate [extracellular] ⇌ glycocholate [periplasm]

206. D-gluconate diffusion extracellular to periplasm
   D-gluconate [extracellular] ⇌ D-gluconate [periplasm]

207. D-gluconate transport via proton symport, reversible, periplasmatic
   D-gluconate [periplasm] + H+ [periplasm] ⇌ D-gluconate [cytoplasm] + H+ [cytoplasm]

208. D-glucarate(2-) diffusion extracellular to periplasm
   D-glucarate(2-) [extracellular] ⇌ D-glucarate(2-) [periplasm]

209. glucarate transport in via proton symport, periplasmatic
   D-glucarate(2-) [periplasm] + H+ [periplasm] ⇌ D-glucarate(2-) [cytoplasm] + H+ [cytoplasm]

210. D-glucuronate diffusion extracellular to periplasm
   D-glucuronate [extracellular] ⇌ D-glucuronate [periplasm]

211. glucuronate transport in via proton symport, periplasmatic
   D-glucuronate [periplasm] + H+ [periplasm] ⇌ D-glucuronate [cytoplasm] + H+ [cytoplasm]

212. D-glucose diffusion extracellular to periplasm
   D-glucose [extracellular] ⇌ D-glucose [periplasm]

213. D-glucose transport via ABC system, periplasmatic, EC 3.6.3.17
   ATP [cytoplasm] + D-glucose [periplasm] + H2O [cytoplasm] → ADP [cytoplasm] + D-glucose [cytoplasm] + H+ [cytoplasm] + phosphate [cytoplasm]

214. D-glucose transport via PEP:Pyr PTS, periplasmatic
   D-glucose [periplasm] + Phosphoenolpyruvate [cytoplasm] → D-Glucose 6-phosphate [cytoplasm] + Pyruvate [cytoplasm]

215. D-glucose transport in via proton symport, periplasmatic
   D-glucose [periplasm] + H+ [periplasm] → D-glucose [cytoplasm] + H+ [cytoplasm]

216. L-glutamine diffusion extracellular to periplasm
   L-glutamine [extracellular] ⇌ L-glutamine [periplasm]

217. L-glutamine transport via ABC system, periplasmatic, EC 3.6.3.21
   ATP [cytoplasm] + L-glutamine [periplasm] + H2O [cytoplasm] → ADP [cytoplasm] + L-glutamine [cytoplasm] + H+ [cytoplasm] + phosphate [cytoplasm]

218. L-glutamate diffusion extracellular to periplasm
   L-glutamate [extracellular] ⇌ L-glutamate [periplasm]

219. L-glutamate transport via ABC system, periplasmatic, EC 3.6.3.21
   ATP [cytoplasm] + L-glutamate [periplasm] + H2O [cytoplasm] → ADP [cytoplasm] + L-glutamate [cytoplasm] + H+ [cytoplasm] + phosphate [cytoplasm]

220. L-glutamate transport via proton symport, reversible, periplasmatic
   L-glutamate [periplasm] + H+ [periplasm] ⇌ L-glutamate [cytoplasm] + H+ [cytoplasm]

221. Major Facilitator (Mfs) Tcdb:2.A.18.6.3, periplasmatic
   L-glutamate [periplasm] + Sodium [periplasm] → L-glutamate [cytoplasm] + Sodium [cytoplasm]

222. Glycyl-L-asparagine diffusion extracellular to periplasm
   Glycyl-L-asparagine [extracellular] ⇌ Glycyl-L-asparagine [periplasm]

223. Glycyl-L-asparagine transport via ABC system, periplasmatic
   ATP [cytoplasm] + Glycyl-L-asparagine [periplasm] + H2O [cytoplasm] → ADP [cytoplasm] + Glycyl-L-asparagine [cytoplasm] + H+ [cytoplasm] + phosphate [cytoplasm]

224. Glycyl-L-aspartate diffusion extracellular to periplasm
   Glycyl-L-aspartate [extracellular] ⇌ Glycyl-L-aspartate [periplasm]

225. Glycyl-L-aspartate transport via ABC system, periplasmatic
   ATP [cytoplasm] + Glycyl-L-aspartate [periplasm] + H2O [cytoplasm] → ADP [cytoplasm] + Glycyl-L-aspartate [cytoplasm] + H+ [cytoplasm] + phosphate [cytoplasm]

226. glycine betaine diffusion extracellular to periplasm
   glycine betaine [extracellular] ⇌ glycine betaine [periplasm]

227. Glycine betaine transport via ABC system, periplasmatic
   ATP [cytoplasm] + glycine betaine [periplasm] + H2O [cytoplasm] → ADP [cytoplasm] + glycine betaine [cytoplasm] + H+ [cytoplasm] + phosphate [cytoplasm]

228. Glycine betaine transport via proton symport, reversible, periplasmatic
   glycine betaine [periplasm] + H+ [periplasm] ⇌ glycine betaine [cytoplasm] + H+ [cytoplasm]

229. Glycerol 3-phosphate diffusion extracellular to periplasm
   Glycerol 3-phosphate [extracellular] ⇌ Glycerol 3-phosphate [periplasm]

230. sn-Glycerol 3-phosphate transport via ABC system, periplasmatic, EC 3.6.3.20
   ATP [cytoplasm] + Glycerol 3-phosphate [periplasm] + H2O [cytoplasm] → ADP [cytoplasm] + Glycerol 3-phosphate [cytoplasm] + H+ [cytoplasm] + phosphate [cytoplasm]

231. glycerol-3-phosphate transport in via proton symport irreversible, periplasmatic
   Glycerol 3-phosphate [periplasm] + H+ [periplasm] → Glycerol 3-phosphate [cytoplasm] + H+ [cytoplasm]

232. Gly-Cys diffusion extracellular to periplasm
   Gly-Cys [extracellular] ⇌ Gly-Cys [periplasm]

233. Gly-Cys ABC transporter, periplasmatic
   ATP [cytoplasm] + Gly-Cys [periplasm] + H2O [cytoplasm] → ADP [cytoplasm] + Gly-Cys [cytoplasm] + H+ [cytoplasm] + phosphate [cytoplasm]

234. Glycerol diffusion extracellular to periplasm
   Glycerol [extracellular] ⇌ Glycerol [periplasm]

235. Glycerol Transport via Channel, periplasmatic
   Glycerol [cytoplasm] ⇌ Glycerol [periplasm]

236. Glycyl-L-glutamine diffusion extracellular to periplasm
   Glycyl-L-glutamine [extracellular] ⇌ Glycyl-L-glutamine [periplasm]

237. Glycyl-L-glutamine transport via ABC system, periplasmatic
   ATP [cytoplasm] + Glycyl-L-glutamine [periplasm] + H2O [cytoplasm] → ADP [cytoplasm] + Glycyl-L-glutamine [cytoplasm] + H+ [cytoplasm] + phosphate [cytoplasm]

238. Glycyl-L-glutamate diffusion extracellular to periplasm
   Glycyl-L-glutamate [extracellular] ⇌ Glycyl-L-glutamate [periplasm]

239. Glycyl-L-glutamate transport via ABC system, periplasmatic
   ATP [cytoplasm] + Glycyl-L-glutamate [periplasm] + H2O [cytoplasm] → ADP [cytoplasm] + Glycyl-L-glutamate [cytoplasm] + H+ [cytoplasm] + phosphate [cytoplasm]

240. Glycylleucine diffusion extracellular to periplasm
   Glycylleucine [extracellular] ⇌ Glycylleucine [periplasm]

241. Transport of Glycylleucine by the Apical Pept1 Amino Acid Transporters, periplasmatic
   Glycylleucine [periplasm] + H+ [periplasm] → Glycylleucine [cytoplasm] + H+ [cytoplasm]

242. Glycyl-L-methionine diffusion extracellular to periplasm
   Glycyl-L-methionine [extracellular] ⇌ Glycyl-L-methionine [periplasm]

243. Glycyl-L-methionine transport via ABC system, periplasmatic
   ATP [cytoplasm] + Glycyl-L-methionine [periplasm] + H2O [cytoplasm] → ADP [cytoplasm] + Glycyl-L-methionine [cytoplasm] + H+ [cytoplasm] + phosphate [cytoplasm]

244. Glycylphenylalanine diffusion extracellular to periplasm
   Glycylphenylalanine [extracellular] ⇌ Glycylphenylalanine [periplasm]

245. Glycyl-L-phenylalanine transport via ABC system, periplasmatic
   ATP [cytoplasm] + Glycylphenylalanine [periplasm] + H2O [cytoplasm] → ADP [cytoplasm] + Glycylphenylalanine [cytoplasm] + H+ [cytoplasm] + phosphate [cytoplasm]

Subsystem: Transport, periplasmatic